iCce806 (desmondlun/MOST): Lipopolysaccharide Biosynthesis
Organism: an organism or community that the file does not name
6 reactions and 6 genes.

reaction | equation | compartment | EC | gene rule | PMID
sedoheptulose 7 phosphate isomerase | Sedoheptulose 7 phosphate <-> D Glycero D manno heptose 7 phosphate | cytosol | - | cce_0043 | -
UDP sugar hydrolase | H2O + UDP 2 3 bis3 hydroxytetradecanoylglucosamine -> 2 H+ + 2 3 Bis3 hydroxytetradecanoyl beta D glucosaminyl 1 phosphate + UMP | cytosol | - | - | -
Lipid A disaccaride synthase | 2 3 Bis3 hydroxytetradecanoyl beta D glucosaminyl 1 phosphate + UDP 2 3 bis3 hydroxytetradecanoylglucosamine -> H+ + Lipid A Disaccharide + UDP | cytosol | 2.4.1.182 | (cce_1829) or (cce_1830) | -
acyl acyl carrier protein UDP N acetylglucosamine O acyltransferase | 3R 3 Hydroxytetradecanoyl acyl carrier protein + UDP N acetyl D glucosamine -> Acyl carrier protein + UDP 3 O 3 hydroxytetradecanoyl N acetylglucosamine | cytosol | 2.3.1.129 | cce_1828 | -
UDP 2 3 bis3 hydroxytetradecanoylglucosamine acyl transferase | Acyl carrier protein + H+ + UDP 2 3 bis3 hydroxytetradecanoylglucosamine <-> 3R 3 Hydroxytetradecanoyl acyl carrier protein + UDP 3 O 3 hydroxytetradecanoyl D glucosamine | cytosol | - | cce_2207 | -
UDP 3 0 acyl N acetylglucosamine deacetylase | H2O + UDP 3 O 3 hydroxytetradecanoyl N acetylglucosamine -> Acetate + UDP 3 O 3 hydroxytetradecanoyl D glucosamine | cytosol | - | cce_2378 | -